Biotin metabolism in Escherichia coli N1
Subsystem of AGORA2 Escherichia coli N1, a genome-scale metabolic model of Escherichia coli N1, version 2.01. It holds 19 reactions and 12 genes.

1. 8-amino-7-oxononanoate synthase (AOXSr), EC 2.3.1.47
   L-alanine + H+ + Pimeloyl-CoA ⇌ 8-Amino-7-oxononanoate + CO2 + CoA  (cytosol)

2. adenosylmethionine-8-amino-7-oxononanoate transaminase (AMAOTr), EC 2.6.1.62
   8-Amino-7-oxononanoate + S-Adenosyl-L-methionine ⇌ S-Adenosyl-4-methylthio-2-oxobutanoate + 7,8-Diaminononanoate  (cytosol)
   Genes: 1005567.3.811.peg

3. dethiobiotin synthase (DBTS), EC 6.3.3.3
   ATP + CO2 + 7,8-Diaminononanoate → ADP + Dethiobiotin + 3 H+ + phosphate  (cytosol)
   Genes: 1005567.3.1599.peg or 1005567.3.815.peg

4. Biotin synthase (BTS4), EC 2.8.1.6
   S-Adenosyl-L-methionine + Dethiobiotin + Sulfur → Biotin + 5-Deoxyadenosine + H+ + L-methionine  (cytosol)
   Genes: 1005567.3.812.peg

5. Biotin-amide amidohydrolase (BAAH)
   Biotin amide + H2O ⇌ Biotin + Ammonium  (cytosol)
   Genes: ECN1_RS03120 or WP_001491435.1

6. Biotin sulfoxide reductase (BSORx), EC 1.-.-.-
   d-biotin d-sulfoxide + H+ + NADH → Biotin + H2O + NAD+  (cytosol)
   Genes: ECN1_RS05055

7. Biotin sulfoxide reductase (BSORy), EC 1.-.-.-
   d-biotin d-sulfoxide + H+ + NADPH → Biotin + H2O + NADP+  (cytosol)
   Genes: ECN1_RS05055

8. biotin-carboxyl-carrier-protein:carbon-dioxide ligase (ADP-forming) (BTNCLi)
   Holocarboxylase (biotin covalent bound to Lys residue of apoC) + ATP + Bicarbonate → ADP + Carboxybiotin-carboxyl-carrier protein + H+ + phosphate  (cytosol)
   Genes: (ECN1_RS06500 and ECN1_RS03050 and unknown gene and ECN1_RS06505) or WP_000815568.1

9. Biotinidase (Biotin) (BTND1), EC 3.5.1.12
   Biocytin + H2O → Biotin + L-lysine  (cytosol)
   Genes: WP_001491435.1 or ECN1_RS03120

10. Malonyl-CoA methyltransferase BioC (MALCOAMT), EC 2.1.1.197
   S-Adenosyl-L-methionine + Malonyl-CoA → S-Adenosyl-L-homocysteine + Malonyl-CoA methyl ester  (cytosol)

11. Malonyl-CoA condensation catalyzed by FabH (MALCOACD)
   H+ + Malonyl-[acyl-carrier protein] + Malonyl-CoA methyl ester → 3-ketoglutaryl-ACP methyl ester + CO2 + CoA  (cytosol)

12. 3-ketoacyl-ACP-reductase (FabG) (3OAACPR1)
   3-ketoglutaryl-ACP methyl ester + H+ + NADPH → 3-hydroxyglutaryl-ACP methyl ester + NADP+  (cytosol)

13. 3-hydroxyacyl-ACP-dehydratase (FabZ) (3HACPR1)
   3-hydroxyglutaryl-ACP methyl ester → Enoylglutaryl-ACP methyl ester + H2O  (cytosol)

14. Enoyl-ACP-reductase (FabI) (EACPR1)
   Enoylglutaryl-ACP methyl ester + H+ + NADPH → Glutaryl-ACP methyl ester + NADP+  (cytosol)

15. Glutaryl-ACP condensation catalyzed by FabB or FabF (GACPCD)
   Glutaryl-ACP methyl ester + H+ + Malonyl-[acyl-carrier protein] → 3-ketopimeloyl-ACP methyl ester + acyl carrier protein + CO2  (cytosol)

16. 3-ketoacyl-ACP-reductase (FabG) (3OAACPR2)
   3-ketopimeloyl-ACP methyl ester + H+ + NADPH → 3-hydroxypimeloyl-ACP methyl ester + NADP+  (cytosol)

17. 3-hydroxyacyl-ACP-dehydratase (FabZ) (3HACPR2)
   3-hydroxypimeloyl-ACP methyl ester → Enoylpimeloyl-ACP methyl ester + H2O  (cytosol)

18. Enoyl-ACP-reductase (FabI) (EACPR2)
   Enoylpimeloyl-ACP methyl ester + H+ + NADPH → NADP+ + Pimeloyl-ACP methyl ester  (cytosol)

19. Cleavage of ester from pimeloyl-ACP methyl ester (BioH) (PMACPME), EC 3.1.1.85
   H2O + Pimeloyl-ACP methyl ester → H+ + methanol + Pimeloyl-ACP  (cytosol)
   Genes: 1005567.3.3558_4.peg

Genes: 1005567.3.811.peg, ECN1_RS03120, WP_001491435.1, ECN1_RS05055, ECN1_RS06500, ECN1_RS03050, ECN1_RS06505, WP_000815568.1, 1005567.3.812.peg, 1005567.3.1599.peg, 1005567.3.815.peg, 1005567.3.3558_4.peg